One subsystem of bin_007 (David-Lee86/min-com-choc), a genome-scale metabolic model of an organism or community that the file does not name: 4 reactions and 11 genes.

1. (S)-2-acetolactate pyruvate-lyase (carboxylating)
   H+ + 2 pyruvate → (S)-2-acetolactate + CO2  (cytosol)
   Genes: (bin_007_contig28_183134_183433_+) or (bin_007_contig5_435718_436824_+) or (bin_007_contig30_222392_222817_-) or (bin_007_contig28_181779_183128_+) or (bin_007_contig30_222748_224076_-) or (bin_007_contig5_436841_437332_+) or (bin_007_contig11_41259_41897_+) or (bin_007_contig11_40222_41226_+)

2. (R)-2,3-Dihydroxy-3-methylbutanoate:NADP+ oxidoreductase (isomerizing)
   (S)-2-acetolactate + NADPH + H+ → (2R)-2,3-dihydroxy-3-methylbutanoate + NADP+  (cytosol)
   Genes: bin_007_contig5_433857_435515_+

3. (R)-2,3-Dihydroxy-3-methylbutanoate hydro-lyase
   (2R)-2,3-dihydroxy-3-methylbutanoate → 3-methyl-2-oxobutanoate + H2O  (cytosol)
   Genes: bin_007_contig5_479587_481446_+

4. L-Valine:2-oxoglutarate aminotransferase
   L-valine + 2-oxoglutarate ⇌ L-glutamate + 3-methyl-2-oxobutanoate  (cytosol)
   Genes: bin_007_contig30_187679_188701_-

Subsystem: L-valine biosynthesis